AGORA2 Salmonella enterica subsp enterica serovar Typhimurium str STm9: Pyrimidine catabolism
Organism: Salmonella enterica subsp enterica serovar Typhimurium str STm9
16 reactions and 20 genes.

1. ATP:2-deoxy-5-hydroxymethylcytidine-5-diphosphate phosphotransferase
   2-Deoxy-5-hydroxymethylcytidine-5-diphosphate + ATP <=> 2-Deoxy-5-hydroxymethylcytidine-5-triphosphate + ADP  (cytosol)
   Genes: WP_000963846.1

2. Cytosine Deaminase, EC 3.5.4.1
   cytosine + Water + proton => Ammonium + uracil  (cytosol)
   Genes: WP_001180690.1 or B577_RS31090

3. Pyrimidine-Nucleoside Phosphorylase (Uracil), EC 2.4.2.2, 2.4.2.3
   hydrogenphosphate + Uridine <=> alpha-D-Ribose 1-phosphate + uracil  (cytosol)
   Genes: WP_000045169.1 or B577_RS42855

4. dCTP aminohydrolase (dUMP-forming)
   dCTP + 2 Water => dUMP + Ammonium + Diphosphate  (cytosol)
   Genes: WP_000553526.1 or B577_RS49065

5. 5-Nucleotidase (dUMP), EC 3.1.3.5, 3.1.3.89
   dUMP + Water => Deoxyuridine + hydrogenphosphate  (cytosol)
   Genes: (B577_RS36185 or B577_RS34355 or B577_RS33885) or B577_RS41715

6. Dihydropyrimidinase (5, 6-Dihydrouracil), EC 3.5.2.2
   5,6-dihydrouracil + Water => N-carbamoyl-beta-alaninate + proton  (cytosol)
   Genes: B577_RS44245

7. Dihydropyrimidinase (Dihydrothymine), EC 3.5.2.2
   5,6-dihydrothymine + Water => 3-Ureidoisobutyrate + proton  (cytosol)
   Genes: B577_RS44245

8. DUTP Diphosphatase, EC 3.6.1.-, 3.6.1.23, 3.6.1.9
   dUTP + Water => dUMP + proton + Diphosphate  (cytosol)
   Genes: (WP_000976078.1 or B577_RS46855) or (WP_001281933.1 or WP_001738110.1 or B577_RS40825)

9. 5-Methylcytosine aminohydrolase, EC 3.5.4.1
   5-Methylcytosine + Water + proton => Ammonium + Thymine  (cytosol)
   Genes: WP_001180690.1 or B577_RS31090

10. Thymidine Phosphorylase, EC 2.4.2.2, 2.4.2.4
   hydrogenphosphate + Thymidine <=> 2-Deoxy-D-ribose 1-phosphate + Thymine  (cytosol)
   Genes: B577_RS33565 or WP_000477838.1

11. 5-Nucleotidase (UMP), EC 3.1.3.5
   Water + UMP => hydrogenphosphate + Uridine  (cytosol)
   Genes: B577_RS33885 or B577_RS34355 or B577_RS36185

12. 5-Nucleotidase (dCMP), EC 3.1.3.5, 3.1.3.89
   dCMP + Water => Deoxycytidine + hydrogenphosphate  (cytosol)
   Genes: B577_RS33885 or B577_RS34355 or B577_RS36185

13. Deoxycytidine Deaminase, EC 3.5.4.5
   Deoxycytidine + Water + proton => Deoxyuridine + Ammonium  (cytosol)
   Genes: (WP_000553526.1 or B577_RS49065) or B577_RS35950

14. 5-Nucleotidase (CMP), EC 3.1.3.5, 3.1.3.91
   CMP + Water => Cytidine + hydrogenphosphate  (cytosol)
   Genes: B577_RS34355 or B577_RS33885 or B577_RS36185

15. Cytidine Deaminase, EC 3.5.4.5
   Cytidine + Water + proton => Ammonium + Uridine  (cytosol)
   Genes: (B577_RS49065 or WP_000553526.1) or B577_RS35950

16. 5-Nucleotidase (dTMP), EC 3.1.3.35, 3.1.3.5, 3.1.3.89
   dTMP + Water => hydrogenphosphate + Thymidine  (cytosol)
   Genes: B577_RS36185 or B577_RS34355 or B577_RS33885